Cardiolipin Biosynthesis CL(22:5(4Z,7Z,10Z,13Z,16Z)/18:1(9Z)/18:2(9Z,12Z)/18:1(9Z)) (SMP0700658)

Organism: Rattus norvegicus
Category: Metabolite Pathway / Metabolic
Propagated by homology from SMP02413

Summary:
Cardiolipin (CL) is an important component of the inner mitochondrial membrane where it constitutes about 20% of the total lipid composition. It is essential for the optimal function of numerous enzymes that are involved in mitochondrial energy metabolism (Wikipedia). Cardiolipin biosynthesis occurs mainly in the mitochondria, but there also exists an alternative synthesis route for CDP-diacylglycerol that takes place in the endoplasmic reticulum. This second route may supplement this pathway. All membrane-localized enzymes are coloured dark green in the image. First, dihydroxyacetone phosphate (or glycerone phosphate) from glycolysis is used by the cytosolic enzyme glycerol-3-phosphate dehydrogenase [NAD(+)] to synthesize sn-glycerol 3-phosphate. Second, the mitochondrial outer membrane enzyme glycerol-3-phosphate acyltransferase esterifies an acyl-group to the sn-1 position of sn-glycerol 3-phosphate to form 1-acyl-sn-glycerol 3-phosphate (lysophosphatidic acid or LPA). Third, the enzyme 1-acyl-sn-glycerol-3-phosphate acyltransferase converts LPA into phosphatidic acid (PA or 1,2-diacyl-sn-glycerol 3-phosphate) by esterifying an acyl-group to the sn-2 position of the glycerol backbone. PA is then transferred to the inner mitochondrial membrane to continue cardiolipin synthesis. Fourth, magnesium-dependent phosphatidate cytidylyltransferase catalyzes the conversion of PA into CDP-diacylglycerol. Fifth, CDP-diacylglycerol--glycerol-3-phosphate 3-phosphatidyltransferase synthesizes phosphatidylglycerophosphate (PGP). Sixth, phosphatidylglycerophosphatase and protein-tyrosine phosphatase dephosphorylates PGP to form phosphatidylglycerol (PG). Last, cardiolipin synthase catalyzes the synthesis of cardiolipin by transferring a phosphatidyl group from a second CDP-diacylglycerol to PG. It requires a divalent metal cation cofactor.

References:
PMID 15057822, PMID 22673903, PMID 15489334, PMID 15632090